Sulfur cycle - Desulfobulbus oligotrophicus
KEGG pathway dog01320
Organism: Desulfobulbus oligotrophicus (Prokaryotes > Bacteria > Thermodesulfobacteriota > Desulfobulbus)
The steps and any description are KEGG's general ones. This genome's genes are matched to them by orthology.
Class: Pathway map

Dissimilatory sulfate reduction, sulfate => H2S (module M00596, complete in this genome):
1. Sulfate => Adenylyl sulfate. ATP + Sulfate <=> Diphosphate + Adenylyl sulfate (R00529, EC 2.7.7.4). Catalysed by bifunctional enzyme CysN/CysC: cysC (HP555_11740); sulfate adenylyltransferase: sat (HP555_08575).
2. Adenylyl sulfate => Sulfite. AMP + Sulfite + FAD <=> Adenylyl sulfate + FADH2 (R08553, EC 1.8.99.2). Catalysed by adenylylsulfate reductase, subunit A: HP555_07440; adenylylsulfate reductase, subunit B: aprB (HP555_07435).
3. Sulfite => Protein-trisulfide. Protein-trisulfide + NAD+ + 3 H2O <=> Protein dithiol + Sulfite + NADH + H+ (R00861, EC 1.8.1.22). Catalysed by dissimilatory sulfite reductase alpha subunit: dsrA (HP555_06390); dissimilatory sulfite reductase beta subunit: dsrB (HP555_06395).
4. Protein-trisulfide => Hydrogen sulfide. Hydrogen sulfide + Protein dithiol + 2 p-Benzoquinone <=> Protein-trisulfide + 2 Hydroquinone (R13227, EC 1.8.5.10). Catalysed by [DsrC]-trisulfide reductase subunit M: dsrM (HP555_05125); [DsrC]-trisulfide reductase subunit K: HP555_05130; [DsrC]-trisulfide reductase subunit J: dsrJ (HP555_05135); [DsrC]-trisulfide reductase subunit O: HP555_05140; [DsrC]-trisulfide reductase subunit P: nrfD (HP555_05145).

Further reactions:
  Adenylyl sulfate => 3'-Phosphoadenylyl sulfate. ATP + Adenylyl sulfate <=> ADP + 3'-Phosphoadenylyl sulfate (R00509, EC 2.7.1.25). Catalysed by bifunctional enzyme CysN/CysC: cysC.
  Hydrogen sulfide => L-Cysteine. O-Acetyl-L-serine + Hydrogen sulfide <=> L-Cysteine + Acetate (R00897, EC 2.5.1.47). Catalysed by cysteine synthase: cysK (HP555_03360).
  Links Tetrathionate and Thiosulfate. Tetrathionate + 2 e- <=> 2 Thiosulfate (R10150). Catalysed by tetrathionate reductase subunit B: HP555_14010.

Modules complete in this genome:
  Cysteine biosynthesis, serine => cysteine (M00021)
  Dissimilatory sulfate reduction, sulfate => H2S (M00596)
